A KEGG organism pathway
Organism: Brachyspira hampsonii (Prokaryotes > Bacteria > Spirochaetota > Brachyspira)
The steps and any description are KEGG's general ones. This genome's genes are matched to them by orthology.

## Reaction sequence 1
1) 5-Phospho-alpha-D-ribose 1-diphosphate => 1-(5-Phospho-D-ribosyl)-ATP. 1-(5-Phospho-D-ribosyl)-ATP + Diphosphate <=> ATP + 5-Phospho-alpha-D-ribose 1-diphosphate (R01071, EC 2.4.2.17). Catalysed by ATP phosphoribosyltransferase: BHAMNSH16_04475; ATP phosphoribosyltransferase regulatory subunit: BHAMNSH16_04470.
2) 1-(5-Phospho-D-ribosyl)-ATP => Phosphoribosyl-AMP. 1-(5-Phospho-D-ribosyl)-ATP + H2O <=> Phosphoribosyl-AMP + Diphosphate (R04035, EC 3.6.1.31). Catalysed by phosphoribosyl-AMP cyclohydrolase / phosphoribosyl-ATP pyrophosphohydrolase: BHAMNSH16_05520.
3) Phosphoribosyl-AMP => 5-(5-Phospho-D-ribosylaminoformimino)-1-(5-phosphoribosyl)-imidazole-4-carboxamide. Phosphoribosyl-AMP + H2O <=> 5-(5-Phospho-D-ribosylaminoformimino)-1-(5-phosphoribosyl)-imidazole-4-carboxamide (R04037, EC 3.5.4.19). Catalysed by phosphoribosyl-AMP cyclohydrolase / phosphoribosyl-ATP pyrophosphohydrolase: BHAMNSH16_05520.
4) 5-(5-Phospho-D-ribosylaminoformimino)-1-(5-phosphoribosyl)-imidazole-4-carboxamide <=> N-(5'-Phospho-D-1'-ribulosylformimino)-5-amino-1-(5''-phospho-D-ribosyl)-4-imidazolecarboxamide (R04640, EC 5.3.1.16). Catalysed by phosphoribosylformimino-5-aminoimidazole carboxamide ribotide isomerase: BHAMNSH16_04805.
5) N-(5'-Phospho-D-1'-ribulosylformimino)-5-amino-1-(5''-phospho-D-ribosyl)-4-imidazolecarboxamide => D-erythro-1-(Imidazol-4-yl)glycerol 3-phosphate. N-(5'-Phospho-D-1'-ribulosylformimino)-5-amino-1-(5''-phospho-D-ribosyl)-4-imidazolecarboxamide + L-Glutamine <=> D-erythro-1-(Imidazol-4-yl)glycerol 3-phosphate + 1-(5'-Phosphoribosyl)-5-amino-4-imidazolecarboxamide + L-Glutamate (R04558, EC 4.3.2.10). Catalysed by imidazole glycerol-phosphate synthase subunit HisF: BHAMNSH16_06965; imidazole glycerol-phosphate synthase subunit HisH: BHAMNSH16_09300.
6) D-erythro-1-(Imidazol-4-yl)glycerol 3-phosphate => 3-(Imidazol-4-yl)-2-oxopropyl phosphate. D-erythro-1-(Imidazol-4-yl)glycerol 3-phosphate <=> 3-(Imidazol-4-yl)-2-oxopropyl phosphate + H2O (R03457, EC 4.2.1.19). Catalysed by imidazoleglycerol-phosphate dehydratase: BHAMNSH16_09305.
7) 3-(Imidazol-4-yl)-2-oxopropyl phosphate => L-Histidinol phosphate. L-Histidinol phosphate + 2-Oxoglutarate <=> 3-(Imidazol-4-yl)-2-oxopropyl phosphate + L-Glutamate (R03243, EC 2.6.1.9). Catalysed by histidinol-phosphate aminotransferase: BHAMNSH16_06550, BHAMNSH16_08970.
8) L-Histidinol phosphate => L-Histidinol. L-Histidinol phosphate + H2O <=> L-Histidinol + Orthophosphate (R03013, EC 3.1.3.15). Catalysed by histidinol-phosphatase (PHP family): BHAMNSH16_02755, BHAMNSH16_06330.
9) L-Histidinol => L-Histidinal. L-Histidinol + NAD+ <=> L-Histidinal + NADH + H+ (R03012, EC 1.1.1.23). Catalysed by histidinol dehydrogenase: BHAMNSH16_04480.
10) L-Histidinal => L-Histidine. L-Histidinal + H2O + NAD+ <=> L-Histidine + NADH + H+ (R01163, EC 1.1.1.23). Catalysed by histidinol dehydrogenase: BHAMNSH16_04480.

## Reaction sequence 2
1) Glycerone phosphate <=> D-Glyceraldehyde 3-phosphate. D-Glyceraldehyde 3-phosphate <=> Glycerone phosphate (R01015, EC 5.3.1.1). Catalysed by triosephosphate isomerase (TIM): BHAMNSH16_10245.
2) D-Glyceraldehyde 3-phosphate <=> 3-Phospho-D-glyceroyl phosphate. D-Glyceraldehyde 3-phosphate + Orthophosphate + NAD+ <=> 3-Phospho-D-glyceroyl phosphate + NADH + H+ (R01061, EC 1.2.1.12). Catalysed by glyceraldehyde 3-phosphate dehydrogenase (phosphorylating): BHAMNSH16_06915.
3) 3-Phospho-D-glyceroyl phosphate <=> 3-Phospho-D-glycerate. ATP + 3-Phospho-D-glycerate <=> ADP + 3-Phospho-D-glyceroyl phosphate (R01512, EC 2.7.2.3). Catalysed by phosphoglycerate kinase: BHAMNSH16_06920.
4) 3-Phospho-D-glycerate <=> 2-Phospho-D-glycerate. 2-Phospho-D-glycerate <=> 3-Phospho-D-glycerate (R01518, EC 5.4.2.11). Catalysed by 2,3-bisphosphoglycerate-dependent phosphoglycerate mutase: gpmA (BHAMNSH16_07700).
5) 2-Phospho-D-glycerate <=> Phosphoenolpyruvate. 2-Phospho-D-glycerate <=> Phosphoenolpyruvate + H2O (R00658, EC 4.2.1.11). Catalysed by enolase 1/2/3: BHAMNSH16_07730.
6) Phosphoenolpyruvate => Pyruvate. ATP + Pyruvate <=> ADP + Phosphoenolpyruvate (R00200, EC 2.7.1.40). Catalysed by pyruvate kinase: BHAMNSH16_12190.

## Reaction sequence 3
1) L-Aspartate => 4-Phospho-L-aspartate. ATP + L-Aspartate <=> ADP + 4-Phospho-L-aspartate (R00480, EC 2.7.2.4). Catalysed by aspartate kinase: BHAMNSH16_06810.
2) 4-Phospho-L-aspartate => L-Aspartate 4-semialdehyde. L-Aspartate 4-semialdehyde + Orthophosphate + NADP+ <=> 4-Phospho-L-aspartate + NADPH + H+ (R02291, EC 1.2.1.11). Catalysed by aspartate-semialdehyde dehydrogenase: BHAMNSH16_06510.
3) L-Aspartate 4-semialdehyde => L-Homoserine. L-Homoserine + NAD+ <=> L-Aspartate 4-semialdehyde + NADH + H+ (R01773, EC 1.1.1.3). Catalysed by homoserine dehydrogenase: BHAMNSH16_13960. Alternatively: L-Homoserine + NADP+ <=> L-Aspartate 4-semialdehyde + NADPH + H+ (R01775, EC 1.1.1.3). Catalysed by homoserine dehydrogenase: BHAMNSH16_13960.
4) L-Homoserine => O-Phospho-L-homoserine. ATP + L-Homoserine <=> ADP + O-Phospho-L-homoserine (R01771, EC 2.7.1.39). Catalysed by homoserine kinase: BHAMNSH16_01055.
5) O-Phospho-L-homoserine => L-Threonine. O-Phospho-L-homoserine + H2O <=> L-Threonine + Orthophosphate (R01466, EC 4.2.3.1). Catalysed by threonine synthase: BHAMNSH16_01060.

## Reaction sequence 4
1) L-Glutamate => N-Acetyl-L-glutamate. Acetyl-CoA + L-Glutamate <=> CoA + N-Acetyl-L-glutamate (R00259, EC 2.3.1.1). Catalysed by glutamate N-acetyltransferase / amino-acid N-acetyltransferase: BHAMNSH16_00600, BHAMNSH16_06935.
2) N-Acetyl-L-glutamate => N-Acetyl-L-glutamate 5-phosphate. ATP + N-Acetyl-L-glutamate <=> ADP + N-Acetyl-L-glutamate 5-phosphate (R02649, EC 2.7.2.8). Catalysed by acetylglutamate kinase: BHAMNSH16_00595.
3) N-Acetyl-L-glutamate 5-phosphate => N-Acetyl-L-glutamate 5-semialdehyde. N-Acetyl-L-glutamate 5-semialdehyde + Orthophosphate + NADP+ <=> N-Acetyl-L-glutamate 5-phosphate + NADPH + H+ (R03443, EC 1.2.1.38). Catalysed by N-acetyl-gamma-glutamyl-phosphate reductase: BHAMNSH16_00605.
4) N-Acetyl-L-glutamate 5-semialdehyde => N-Acetylornithine. N-Acetylornithine + 2-Oxoglutarate <=> N-Acetyl-L-glutamate 5-semialdehyde + L-Glutamate (R02283, EC 2.6.1.11). Catalysed by acetylornithine/N-succinyldiaminopimelate aminotransferase: BHAMNSH16_00590.
5) N-Acetylornithine => L-Ornithine. N-Acetylornithine + L-Glutamate <=> L-Ornithine + N-Acetyl-L-glutamate (R02282, EC 2.3.1.35). Catalysed by glutamate N-acetyltransferase / amino-acid N-acetyltransferase: BHAMNSH16_00600, BHAMNSH16_06935.

## Reaction sequence 5 (genes listed for only part of it)
1) D-Fructose 6-phosphate + D-Glyceraldehyde 3-phosphate <=> D-Erythrose 4-phosphate + D-Xylulose 5-phosphate (R01067, EC 2.2.1.1). Catalysed by transketolase: BHAMNSH16_12550, BHAMNSH16_12555.
2) D-Erythrose 4-phosphate + D-Fructose 6-phosphate <=> Sedoheptulose 7-phosphate + D-Glyceraldehyde 3-phosphate. Sedoheptulose 7-phosphate + D-Glyceraldehyde 3-phosphate <=> D-Erythrose 4-phosphate + D-Fructose 6-phosphate (R08575, EC 2.2.1.2). Catalysed by transaldolase: BHAMNSH16_08260.
3) Sedoheptulose 7-phosphate + D-Glyceraldehyde 3-phosphate <=> D-Ribose 5-phosphate + D-Xylulose 5-phosphate (R01641, EC 2.2.1.1). Catalysed by transketolase: BHAMNSH16_12550, BHAMNSH16_12555.
4) D-Xylulose 5-phosphate <=> D-Ribulose 5-phosphate. D-Ribulose 5-phosphate <=> D-Xylulose 5-phosphate (R01529, EC 5.1.3.1). Catalysed by ribulose-phosphate 3-epimerase: BHAMNSH16_12145.
5) D-Ribulose 5-phosphate <=> D-Ribose 5-phosphate. Reaction R01056. No gene is listed for this step.

## Reaction sequence 6
1) L-Glutamate => L-Glutamyl 5-phosphate. ATP + L-Glutamate <=> ADP + L-Glutamyl 5-phosphate (R00239, EC 2.7.2.11). Catalysed by glutamate 5-kinase: BHAMNSH16_12315.
2) L-Glutamyl 5-phosphate => L-Glutamate 5-semialdehyde. L-Glutamate 5-semialdehyde + Orthophosphate + NADP+ <=> L-Glutamyl 5-phosphate + NADPH + H+ (R03313, EC 1.2.1.41). Catalysed by glutamate-5-semialdehyde dehydrogenase: BHAMNSH16_03400.
3) L-Glutamate 5-semialdehyde => (S)-1-Pyrroline-5-carboxylate. L-Glutamate 5-semialdehyde <=> (S)-1-Pyrroline-5-carboxylate + H2O (R03314). Non-enzymatic.
4) (S)-1-Pyrroline-5-carboxylate => L-Proline. L-Proline + NADP+ <=> (S)-1-Pyrroline-5-carboxylate + NADPH + H+ (R01251, EC 1.5.1.2). Catalysed by pyrroline-5-carboxylate reductase: BHAMNSH16_12300.

## Reaction sequence 7
1) Carbamoyl phosphate + L-Ornithine => L-Citrulline. Carbamoyl phosphate + L-Ornithine <=> Orthophosphate + L-Citrulline (R01398, EC 2.1.3.3). Catalysed by ornithine carbamoyltransferase: BHAMNSH16_05590.
2) L-Citrulline + L-Aspartate => N-(L-Arginino)succinate. ATP + L-Citrulline + L-Aspartate <=> AMP + Diphosphate + N-(L-Arginino)succinate (R01954, EC 6.3.4.5). Catalysed by argininosuccinate synthase: BHAMNSH16_05595.
3) N-(L-Arginino)succinate => L-Arginine + Fumarate. N-(L-Arginino)succinate <=> Fumarate + L-Arginine (R01086, EC 4.3.2.1). Catalysed by argininosuccinate lyase: BHAMNSH16_05600.

## Reaction sequence 8 (genes listed for only part of it)
1) L-Aspartate => 4-Phospho-L-aspartate. Reaction R00480 (BHAMNSH16_06810), as in step 1 of reaction sequence 3.
2) 4-Phospho-L-aspartate => L-Aspartate 4-semialdehyde. Reaction R02291 (BHAMNSH16_06510), as in step 2 of reaction sequence 3.
3) L-Aspartate 4-semialdehyde => (2S,4S)-4-Hydroxy-2,3,4,5-tetrahydrodipicolinate. L-Aspartate 4-semialdehyde + Pyruvate <=> (2S,4S)-4-Hydroxy-2,3,4,5-tetrahydrodipicolinate + H2O (R10147, EC 4.3.3.7). Catalysed by 4-hydroxy-tetrahydrodipicolinate synthase: BHAMNSH16_09675.
4) (2S,4S)-4-Hydroxy-2,3,4,5-tetrahydrodipicolinate => 2,3,4,5-Tetrahydrodipicolinate. 2,3,4,5-Tetrahydrodipicolinate + NAD+ + H2O <=> (2S,4S)-4-Hydroxy-2,3,4,5-tetrahydrodipicolinate + NADH + H+ (R04198, EC 1.17.1.8). Catalysed by 4-hydroxy-tetrahydrodipicolinate reductase: BHAMNSH16_09680. Alternatively: 2,3,4,5-Tetrahydrodipicolinate + NADP+ + H2O <=> (2S,4S)-4-Hydroxy-2,3,4,5-tetrahydrodipicolinate + NADPH + H+ (R04199, EC 1.17.1.8). Catalysed by 4-hydroxy-tetrahydrodipicolinate reductase: BHAMNSH16_09680.
5) 2,3,4,5-Tetrahydrodipicolinate => N-Acetyl-L-2-amino-6-oxopimelate. 2,3,4,5-Tetrahydrodipicolinate + Acetyl-CoA + H2O <=> N-Acetyl-L-2-amino-6-oxopimelate + CoA (R04364, EC 2.3.1.89). Catalysed by tetrahydrodipicolinate N-acetyltransferase: BHAMNSH16_09685.
6) N-Acetyl-L-2-amino-6-oxopimelate => N6-Acetyl-LL-2,6-diaminoheptanedioate. N6-Acetyl-LL-2,6-diaminoheptanedioate + 2-Oxoglutarate <=> N-Acetyl-L-2-amino-6-oxopimelate + L-Glutamate (R04467, EC 2.6.1.-). Catalysed by aminotransferase: BHAMNSH16_09695.
7) N6-Acetyl-LL-2,6-diaminoheptanedioate => LL-2,6-Diaminoheptanedioate. Reaction R02733. No gene is listed for this step.
8) LL-2,6-Diaminoheptanedioate <=> meso-2,6-Diaminoheptanedioate (R02735, EC 5.1.1.7). Catalysed by diaminopimelate epimerase: BHAMNSH16_02545.
9) meso-2,6-Diaminoheptanedioate => L-Lysine. meso-2,6-Diaminoheptanedioate <=> L-Lysine + CO2 (R00451, EC 4.1.1.20). Catalysed by diaminopimelate decarboxylase: BHAMNSH16_02630.

## Reaction sequence 9 (genes listed for only part of it)
1) Pyruvate => (S)-2-Acetolactate. (S)-2-Acetolactate + CO2 <=> 2 Pyruvate (R00226, EC 2.2.1.6). Catalysed by acetolactate synthase I/II/III large subunit: BHAMNSH16_03295; acetolactate synthase I/III small subunit: BHAMNSH16_03290.
2) (S)-2-Acetolactate <=> 3-Hydroxy-3-methyl-2-oxobutanoic acid (R05071, EC 1.1.1.86). Catalysed by ketol-acid reductoisomerase: BHAMNSH16_03285.
3) 3-Hydroxy-3-methyl-2-oxobutanoic acid => (R)-2,3-Dihydroxy-3-methylbutanoate. (R)-2,3-Dihydroxy-3-methylbutanoate + NADP+ <=> 3-Hydroxy-3-methyl-2-oxobutanoic acid + NADPH + H+ (R04440, EC 1.1.1.86). Catalysed by ketol-acid reductoisomerase: BHAMNSH16_03285.
  Alternative to steps 2-3: (S)-2-Acetolactate => (R)-2,3-Dihydroxy-3-methylbutanoate. (R)-2,3-Dihydroxy-3-methylbutanoate + NADP+ <=> (S)-2-Acetolactate + NADPH + H+ (R04439, EC 1.1.1.86). Catalysed by ketol-acid reductoisomerase: BHAMNSH16_03285.
4) (R)-2,3-Dihydroxy-3-methylbutanoate => 3-Methyl-2-oxobutanoic acid. (R)-2,3-Dihydroxy-3-methylbutanoate <=> 3-Methyl-2-oxobutanoic acid + H2O (R04441, EC 4.2.1.9). Catalysed by dihydroxy-acid dehydratase: BHAMNSH16_01450.
5) 3-Methyl-2-oxobutanoic acid <=> L-Valine. Reaction R01214. No gene is listed for this step.
6) New starting compound: 2-Oxobutanoate => (S)-2-Aceto-2-hydroxybutanoate. Pyruvate + 2-Oxobutanoate <=> (S)-2-Aceto-2-hydroxybutanoate + CO2 (R08648, EC 2.2.1.6). Catalysed by acetolactate synthase I/II/III large subunit: BHAMNSH16_03295; acetolactate synthase I/III small subunit: BHAMNSH16_03290.
7) (S)-2-Aceto-2-hydroxybutanoate <=> (R)-3-Hydroxy-3-methyl-2-oxopentanoate (R05069, EC 1.1.1.86). Catalysed by ketol-acid reductoisomerase: BHAMNSH16_03285.
8) (R)-3-Hydroxy-3-methyl-2-oxopentanoate => (R)-2,3-Dihydroxy-3-methylpentanoate. (R)-2,3-Dihydroxy-3-methylpentanoate + NADP+ <=> (R)-3-Hydroxy-3-methyl-2-oxopentanoate + NADPH + H+ (R05068, EC 1.1.1.86). Catalysed by ketol-acid reductoisomerase: BHAMNSH16_03285.
9) (R)-2,3-Dihydroxy-3-methylpentanoate => (S)-3-Methyl-2-oxopentanoic acid. (R)-2,3-Dihydroxy-3-methylpentanoate <=> (S)-3-Methyl-2-oxopentanoic acid + H2O (R05070, EC 4.2.1.9). Catalysed by dihydroxy-acid dehydratase: BHAMNSH16_01450.
10) (S)-3-Methyl-2-oxopentanoic acid <=> L-Isoleucine. Reaction R02199. No gene is listed for this step.

## Reaction sequence 10 (genes listed for only part of it)
1) L-Aspartate => 4-Phospho-L-aspartate. Reaction R00480 (BHAMNSH16_06810), as in step 1 of reaction sequence 3.
2) 4-Phospho-L-aspartate => L-Aspartate 4-semialdehyde. Reaction R02291 (BHAMNSH16_06510), as in step 2 of reaction sequence 3.
3) L-Aspartate 4-semialdehyde => L-Homoserine. Reaction R01773 (BHAMNSH16_13960), as in step 3 of reaction sequence 3. Alternatively: Reaction R01775 (BHAMNSH16_13960), as in step 3 of reaction sequence 3.
4) L-Homoserine => O-Succinyl-L-homoserine. Succinyl-CoA + L-Homoserine <=> CoA + O-Succinyl-L-homoserine (R01777, EC 2.3.1.46). Catalysed by homoserine O-acetyltransferase/O-succinyltransferase: BHAMNSH16_05660.
5) O-Succinyl-L-homoserine => L-Cystathionine. Reaction R03260. No gene is listed for this step.
6) From the product of step 3: L-Homoserine => O-Phospho-L-homoserine. Reaction R01771 (BHAMNSH16_01055), as in step 4 of reaction sequence 3.
7) O-Phospho-L-homoserine => L-Cystathionine. Reaction R13363. No gene is listed for this step.
8) L-Cystathionine => L-Homocysteine. L-Cystathionine + H2O <=> L-Homocysteine + Ammonia + Pyruvate (R01286, EC 4.4.1.13). Catalysed by cysteine-S-conjugate beta-lyase: BHAMNSH16_01670.
9) L-Homocysteine => L-Methionine. 5-Methyltetrahydrofolate + L-Homocysteine <=> Tetrahydrofolate + L-Methionine (R00946, EC 2.1.1.13). Catalysed by 5-methyltetrahydrofolate--homocysteine methyltransferase: BHAMNSH16_00260, BHAMNSH16_00265.

## Reaction sequence 11 (genes listed for only part of it)
1) Phosphoenolpyruvate + D-Erythrose 4-phosphate => 2-Dehydro-3-deoxy-D-arabino-heptonate 7-phosphate. Phosphoenolpyruvate + D-Erythrose 4-phosphate + H2O <=> 2-Dehydro-3-deoxy-D-arabino-heptonate 7-phosphate + Orthophosphate (R01826, EC 2.5.1.54). Catalysed by 3-deoxy-7-phosphoheptulonate synthase: BHAMNSH16_00910, BHAMNSH16_04150.
2) 2-Dehydro-3-deoxy-D-arabino-heptonate 7-phosphate => 3-Dehydroquinate. 2-Dehydro-3-deoxy-D-arabino-heptonate 7-phosphate <=> 3-Dehydroquinate + Orthophosphate (R03083, EC 4.2.3.4). Catalysed by 3-dehydroquinate synthase: BHAMNSH16_03105.
3) 3-Dehydroquinate => 3-Dehydroshikimate. 3-Dehydroquinate <=> 3-Dehydroshikimate + H2O (R03084, EC 4.2.1.10). Catalysed by 3-dehydroquinate dehydratase I: BHAMNSH16_10605; 3-dehydroquinate dehydratase II: BHAMNSH16_01090.
4) 3-Dehydroshikimate => Shikimate. Reaction R02413. No gene is listed for this step.
5) Shikimate => Shikimate 3-phosphate. ATP + Shikimate <=> ADP + Shikimate 3-phosphate (R02412, EC 2.7.1.71). Catalysed by shikimate kinase: BHAMNSH16_04045.
6) Shikimate 3-phosphate => 5-O-(1-Carboxyvinyl)-3-phosphoshikimate. Phosphoenolpyruvate + Shikimate 3-phosphate <=> Orthophosphate + 5-O-(1-Carboxyvinyl)-3-phosphoshikimate (R03460, EC 2.5.1.19). Catalysed by 3-phosphoshikimate 1-carboxyvinyltransferase: BHAMNSH16_02220.
7) 5-O-(1-Carboxyvinyl)-3-phosphoshikimate => Chorismate. 5-O-(1-Carboxyvinyl)-3-phosphoshikimate <=> Chorismate + Orthophosphate (R01714, EC 4.2.3.5). Catalysed by chorismate synthase: BHAMNSH16_09550.

## Reaction sequence 12
1) Chorismate <=> Prephenate (R01715, EC 5.4.99.5). Catalysed by chorismate mutase / prephenate dehydratase: BHAMNSH16_04050.
2) Prephenate => 3-(4-Hydroxyphenyl)pyruvate. Prephenate + NAD+ <=> 3-(4-Hydroxyphenyl)pyruvate + CO2 + NADH + H+ (R01728, EC 1.3.1.12). Catalysed by prephenate dehydrogenase: BHAMNSH16_01305.
3) 3-(4-Hydroxyphenyl)pyruvate => L-Tyrosine. L-Tyrosine + 2-Oxoglutarate <=> 3-(4-Hydroxyphenyl)pyruvate + L-Glutamate (R00734, EC 2.6.1.1, 2.6.1.9). Catalysed by aspartate aminotransferase: BHAMNSH16_02695, BHAMNSH16_02700; histidinol-phosphate aminotransferase: BHAMNSH16_06550, BHAMNSH16_08970.

## Reaction sequence 13 (genes listed for only part of it)
1) Pyruvate => (R)-2-Methylmalate. Reaction R07399. No gene is listed for this step.
2) (R)-2-Methylmalate => 2-Methylmaleate. (R)-2-Methylmalate <=> 2-Methylmaleate + H2O (R03896, EC 4.2.1.35). Catalysed by 3-isopropylmalate/(R)-2-methylmalate dehydratase large subunit: BHAMNSH16_03275; 3-isopropylmalate/(R)-2-methylmalate dehydratase small subunit: BHAMNSH16_03270.
3) 2-Methylmaleate => D-erythro-3-Methylmalate. 2-Methylmaleate + H2O <=> D-erythro-3-Methylmalate (R03898, EC 4.2.1.35). Catalysed by 3-isopropylmalate/(R)-2-methylmalate dehydratase large subunit: BHAMNSH16_03275; 3-isopropylmalate/(R)-2-methylmalate dehydratase small subunit: BHAMNSH16_03270.
4) D-erythro-3-Methylmalate => 2-Oxobutanoate. 2-Oxobutanoate + CO2 + NADH + H+ <=> D-erythro-3-Methylmalate + NAD+ (R00994, EC 1.1.1.85). Catalysed by 3-isopropylmalate dehydrogenase: BHAMNSH16_03265.

## Reaction sequence 14 (genes listed for only part of it)
1) 3-Phospho-D-glycerate <=> 3-Phosphonooxypyruvate. 3-Phospho-D-glycerate + NAD+ <=> 3-Phosphonooxypyruvate + NADH + H+ (R01513, EC 1.1.1.95). Catalysed by D-3-phosphoglycerate dehydrogenase / 2-oxoglutarate reductase: BHAMNSH16_00510.
2) 3-Phosphonooxypyruvate <=> O-Phospho-L-serine. Reaction R04173. No gene is listed for this step.
3) O-Phospho-L-serine => L-Serine. O-Phospho-L-serine + H2O <=> L-Serine + Orthophosphate (R00582, EC 3.1.3.3). Catalysed by phosphoserine phosphatase: BHAMNSH16_00515.

## Reaction sequence 15 (genes listed for only part of it)
1) D-Ribulose 5-phosphate + Formaldehyde <=> D-arabino-Hex-3-ulose 6-phosphate. Reaction R05338. No gene is listed for this step.
2) D-arabino-Hex-3-ulose 6-phosphate <=> D-Fructose 6-phosphate. Reaction R05339. No gene is listed for this step.
3) D-Fructose 6-phosphate <=> D-Fructose 1,6-bisphosphate. ATP + D-Fructose 6-phosphate <=> ADP + D-Fructose 1,6-bisphosphate (R00756, EC 2.7.1.11). Catalysed by 6-phosphofructokinase 1: BHAMNSH16_10640.
4) D-Fructose 1,6-bisphosphate <=> D-Glyceraldehyde 3-phosphate. D-Fructose 1,6-bisphosphate <=> Glycerone phosphate + D-Glyceraldehyde 3-phosphate (R01068, EC 4.1.2.13). Catalysed by fructose-bisphosphate aldolase, class II: BHAMNSH16_13040.

## Further reactions
  N-Succinyl-2-L-amino-6-oxoheptanedioate => N-Succinyl-LL-2,6-diaminoheptanedioate. N-Succinyl-LL-2,6-diaminoheptanedioate + 2-Oxoglutarate <=> N-Succinyl-2-L-amino-6-oxoheptanedioate + L-Glutamate (R04475, EC 2.6.1.17). Catalysed by acetylornithine/N-succinyldiaminopimelate aminotransferase: BHAMNSH16_00590.
  L-Methionine => S-Adenosyl-L-methionine. Orthophosphate + Diphosphate + S-Adenosyl-L-methionine <=> ATP + L-Methionine + H2O (R00177, EC 2.5.1.6). Catalysed by S-adenosylmethionine synthetase: BHAMNSH16_04070.
  S-Adenosyl-L-homocysteine => S-Ribosyl-L-homocysteine. S-Adenosyl-L-homocysteine + H2O <=> S-Ribosyl-L-homocysteine + Adenine (R00194, EC 3.2.2.9). Catalysed by adenosylhomocysteine nucleosidase: BHAMNSH16_11500.
  Indoleglycerol phosphate => L-Tryptophan. L-Serine + Indoleglycerol phosphate <=> L-Tryptophan + D-Glyceraldehyde 3-phosphate + H2O (R02722, EC 4.2.1.20). Catalysed by tryptophan synthase beta chain: BHAMNSH16_02300.
  L-Arginine => L-Ornithine + Urea. L-Arginine + H2O <=> L-Ornithine + Urea (R00551, EC 3.5.3.1). Catalysed by arginase: BHAMNSH16_08315.
  Prephenate => Phenylpyruvate. Prephenate <=> Phenylpyruvate + H2O + CO2 (R01373, EC 4.2.1.51). Catalysed by chorismate mutase / prephenate dehydratase: BHAMNSH16_04050.
  Phenylpyruvate => L-Phenylalanine. L-Phenylalanine + 2-Oxoglutarate <=> Phenylpyruvate + L-Glutamate (R00694, EC 2.6.1.1, 2.6.1.9). Catalysed by aspartate aminotransferase: BHAMNSH16_02695, BHAMNSH16_02700; histidinol-phosphate aminotransferase: BHAMNSH16_06550, BHAMNSH16_08970.
  L-Arogenate => L-Phenylalanine. L-Arogenate <=> L-Phenylalanine + H2O + CO2 (R00691, EC 4.2.1.51). Catalysed by chorismate mutase / prephenate dehydratase: BHAMNSH16_04050.
  L-Serine => O-Acetyl-L-serine. L-Serine + Acetyl-CoA <=> O-Acetyl-L-serine + CoA (R00586, EC 2.3.1.30). Catalysed by serine O-acetyltransferase: BHAMNSH16_00860.
  D-Ribose 5-phosphate => 5-Phospho-alpha-D-ribose 1-diphosphate. ATP + D-Ribose 5-phosphate <=> AMP + 5-Phospho-alpha-D-ribose 1-diphosphate (R01049, EC 2.7.6.1). Catalysed by ribose-phosphate pyrophosphokinase: BHAMNSH16_10820.
  Pyruvate => Oxaloacetate. ATP + Pyruvate + HCO3- <=> ADP + Orthophosphate + Oxaloacetate (R00344, EC 6.4.1.1). Catalysed by pyruvate carboxylase subunit B: BHAMNSH16_14010.
  3-Methyl-2-oxobutanoic acid => alpha-Isopropylmalate. alpha-Isopropylmalate + CoA <=> Acetyl-CoA + 3-Methyl-2-oxobutanoic acid + H2O (R01213, EC 2.3.3.13). Catalysed by 2-isopropylmalate synthase: BHAMNSH16_03280.
  alpha-Isopropylmalate => (2R,3S)-3-Isopropylmalate. (2R,3S)-3-Isopropylmalate <=> alpha-Isopropylmalate (R10170, EC 4.2.1.33). Catalysed by 3-isopropylmalate/(R)-2-methylmalate dehydratase large subunit: BHAMNSH16_03275; 3-isopropylmalate/(R)-2-methylmalate dehydratase small subunit: BHAMNSH16_03270.
  (2R,3S)-3-Isopropylmalate => 4-Methyl-2-oxopentanoate. (2R,3S)-3-Isopropylmalate + NAD+ <=> 4-Methyl-2-oxopentanoate + CO2 + NADH + H+ (R10052, EC 1.1.1.85). Catalysed by 3-isopropylmalate dehydrogenase: BHAMNSH16_03265.
  L-Aspartate <=> Oxaloacetate. L-Aspartate + 2-Oxoglutarate <=> Oxaloacetate + L-Glutamate (R00355, EC 2.6.1.1). Catalysed by aspartate aminotransferase: BHAMNSH16_02695, BHAMNSH16_02700.
  L-Glutamate => L-Glutamine. ATP + L-Glutamate + Ammonia <=> ADP + Orthophosphate + L-Glutamine (R00253, EC 6.3.1.2). Catalysed by glutamine synthetase: BHAMNSH16_00120.
  L-Threonine <=> Glycine. L-Threonine <=> Glycine + Acetaldehyde (R00751, EC 4.1.2.48). Catalysed by threonine aldolase: BHAMNSH16_00055.
  Glycine <=> L-Serine. 5,10-Methylenetetrahydrofolate + Glycine + H2O <=> Tetrahydrofolate + L-Serine (R00945, EC 2.1.2.1). Catalysed by glycine hydroxymethyltransferase: glyA (BHAMNSH16_04270).
  L-Serine => Pyruvate. L-Serine <=> Pyruvate + Ammonia (R00220, EC 4.3.1.17). Catalysed by L-serine dehydratase: BHAMNSH16_04765, BHAMNSH16_04770.
  (S)-1-Pyrroline-5-carboxylate => L-Proline. L-Proline + NAD+ <=> (S)-1-Pyrroline-5-carboxylate + NADH + H+ (R01248, EC 1.5.1.2). Catalysed by pyrroline-5-carboxylate reductase: BHAMNSH16_12300.
  L-Histidinol => L-Histidine. L-Histidinol + 2 NAD+ + H2O <=> L-Histidine + 2 NADH + 2 H+ (R01158, EC 1.1.1.23). Catalysed by histidinol dehydrogenase: BHAMNSH16_04480.

This pathway is Biosynthesis of amino acids - Brachyspira hampsonii.
KEGG pathway bhp01230
Class: Pathway map

This map presents a modular architecture of the biosynthesis pathways of twenty amino acids, which may be viewed as consisting of the core part and its extensions. The core part is the KEGG module for conversion of three-carbon compounds from glyceraldehyde-3P to pyruvate, together with the pathways around serine and glycine. This KEGG module is the most conserved one in the KEGG MODULE database and is found in almost all the completely sequenced genomes. The extensions are the pathways containing the reaction modules RM001, RM033, RM032, and RM002 for biosynthesis of branched-chain amino acids (left) and basic amino acids (bottom), and the pathways for biosynthesis of histidine and aromatic amino acids (top right). It is interesting to note that the so-called essential amino acids that cannot be synthesized in human and other organisms generally appear in these extensions. Furthermore, the bottom extension of basic amino acids appears to be most divergent containing multiple pathways for lysine biosynthesis and multiple gene sets for arginine biosynthesis.

## Modules complete in this genome
  Cysteine biosynthesis, serine => cysteine (M00021)
  Histidine biosynthesis, PRPP => histidine (M00026)
  Ornithine biosynthesis, glutamate => ornithine (M00028)
  Glycolysis, core module involving three-carbon compounds (M00002)
  PRPP biosynthesis, ribose-5P => PRPP (M00005)
  Pentose phosphate pathway, non-oxidative phase, fructose-6P => ribose-5P (M00007)
  Proline biosynthesis, glutamate => proline (M00015)
  Threonine biosynthesis, aspartate => homoserine => threonine (M00018)
  Leucine biosynthesis, 2-oxoisovalerate => 2-oxoisocaproate (M00432)
  Arginine biosynthesis, ornithine => arginine (M00844)
